Gut microbiome atlas model msp_0046: Porphyrin and chlorophyll metabolism
Organism: Bacteroides uniformis (metagenomic species pangenome msp_0046)
41 reactions.
The model file names no subsystems; reactions are grouped by the subsystem or pathway that their identifiers have in BiGG, VMH, KEGG or MetaCyc, so a group may be only a fragment of its pathway.

reaction | equation | compartment | EC | gene rule | PMID
rxn00029: 5-Aminolevulinate hydro-lyase(adding 5-aminolevulinate and | 2 5-Aminolevulinate -> 2 H2O + H+ + Porphobilinogen | cytosol | 4.2.1.24 | - | -
rxn00060: Porphobilinogen ammonia-lyase (polymerizing) | H2O + 4 Porphobilinogen -> 4 NH3 + Hydroxymethylbilane | cytosol | 2.5.1.61, 4.3.1.8 | - | -
rxn02264: Hydroxymethylbilane hydro-lyase(cyclizing) | Hydroxymethylbilane <-> H2O + UroporphyrinogenIII | cytosol | 4.2.1.75 | - | -
rxn02287: S-Adenosyl-L-methionine:uroporphyrin-III C-methyltransferase | 2 S-Adenosyl-L-methionine + UroporphyrinogenIII <-> 2 S-Adenosyl-homocysteine + 2 H+ + Precorrin 2 | cytosol | 2.1.1.107 | - | -
rxn02775: S-Adenosyl-L-methionine:precorrin-4 C20-methyltransferase | S-Adenosyl-L-methionine + H+ + Precorrin 2 <-> S-Adenosyl-homocysteine + Precorrin 3A | cytosol | 2.1.1.130 | - | -
rxn03491: S-Adenosyl-L-methionine:1-precorrin-6Y C5,15-methyltransferase | 2 S-Adenosyl-L-methionine + Precorrin 6B <-> CO2 + 2 S-Adenosyl-homocysteine + 2 H+ + Precorrin 8 | cytosol | 2.1.1.132 | - | -
rxn03513: S-Adenosyl-L-methionine:precorrin-3B C17-methyltransferase | S-Adenosyl-L-methionine + Precorrin 3B <-> S-Adenosyl-homocysteine + 2 H+ + Precorrin 4 | cytosol | 2.1.1.131 | - | -
rxn03514: S-adenosyl-L-methionine:precorrin-4 C11 methyltransferase | S-Adenosyl-L-methionine + Precorrin 4 <-> S-Adenosyl-homocysteine + H+ + Precorrin 5 | cytosol | 2.1.1.133 | - | -
rxn04047: precorrin-3B C17-methyltransferase | S-Adenosyl-L-methionine + Cobalt-precorrin 3 <-> S-Adenosyl-homocysteine + H+ + Cobalt-precorrin 4 | cytosol | 2.1.1.131 | - | -
rxn04048: cobalt-precorrin-4 methyltransferase | S-Adenosyl-L-methionine + Cobalt-precorrin 4 <-> S-Adenosyl-homocysteine + Cobalt-precorrin 5 | cytosol | 2.1.1.133 | - | -
rxn07587 | S-Adenosyl-homocysteine + H+ + Cobalt-precorrin 6 -> S-Adenosyl-L-methionine + Cobalt-precorrin 5B | cytosol | 2.1.1.195 | - | -
rxn04704: coproporphyrinogen-III:S-adenosyl-L-methionine | 2 S-Adenosyl-L-methionine + CoproporphyrinogenIII <-> 2 CO2 + 2 L-Methionine + ProtoporphyrinogenIX + 2 5'-Deoxyadenosine | cytosol | 1.3.99.22 | - | -
rxn14270: S-adenosyl-L-methionine:cobalt-factor-II C20-methyltransferase | S-Adenosyl-L-methionine + Cobalt-precorrin 2 <-> S-Adenosyl-homocysteine + Cobalt-factor III | cytosol | 2.1.1.151 | - | -
rxn03512: Precorrin 8X 11,12-methylmutase | H+ + Precorrin 8 <-> Hydrogenobyrinate | cytosol | 5.4.1.2 | - | -
rxn06887 | 2 H2O + 2 ATP + 2 L-Glutamine + Hydrogenobyrinate <-> 2 ADP + 2 Phosphate + 2 L-Glutamate + 2 H+ + Hydrogenobyrinate diamide | cytosol | 6.3.5.9 | - | -
rxn03540: adenosylcobyric acid synthase (glutamine-hydrolysing) | 4 H2O + 4 ATP + 4 L-Glutamine + Adenosyl cobyrinate diamide <-> 4 ADP + 4 Phosphate + 4 L-Glutamate + 4 H+ + Adenosylcobyric acid | cytosol | 6.3.5.10 | - | -
rxn06937: L-Glutamate:tRNA(Glu) ligase (AMP-forming) | ATP + L-Glutamate + H+ + tRNA-Glu -> PPi + AMP + L-Glutamyl-tRNA-Glu | cytosol | 6.1.1.17, 6.1.1.24 | - | -
rxn06591: L-glutamate-semialdehyde: NADP+ | NADPH + H+ + L-Glutamyl-tRNA-Glu <-> NADP + L-Glutamate1-semialdehyde + tRNA-Glu | cytosol | 1.2.1.70 | - | -
rxn01629: (S)-4-Amino-5-oxopentanoate 4,5-aminomutase | 5-Aminolevulinate <-> L-Glutamate1-semialdehyde | cytosol | 5.4.3.8 | - | -
rxn06979 | 2 H2O + 2 ATP + 2 L-Glutamine + Cobyrinate <-> 2 ADP + 2 Phosphate + 2 L-Glutamate + 2 H+ + Cob(II)yrinate diamide | cytosol | 6.3.1.- | - | -
rxn10476: cobaltochelatase | H2O + ATP + Co2+ + Hydrogenobyrinate diamide <-> ADP + Phosphate + 2 H+ + Cob(II)yrinate diamide | cytosol | 6.6.1.2 | - | -
rxn04384: adenosylcobyric acid:(R)-1-aminopropan-2-yl phosphate ligase | ATP + (R)-1-Aminopropan-2-yl phosphate + Adenosylcobyric acid <-> ADP + Phosphate + 2 H+ + Adenosyl cobinamide phosphate | cytosol | 6.3.1.10 | - | -
rxn03536: Adenosyl cobinamide kinase | ADP + H+ + Adenosyl cobinamide phosphate -> ATP + Adenosyl cobinamide | cytosol | 2.7.1.156 | - | -
rxn05029: ATP:cobinamide Cobeta-adenosyltransferase | Triphosphate + Adenosyl cobinamide -> ATP + Cobinamide | cytosol | 2.5.1.17 | - | -
rxn05054: adenosylcobyric acid:(R)-1-aminopropan-2-ol ligase (ADP-forming) | ADP + Phosphate + H+ + Adenosyl cobinamide -> ATP + 1-Aminopropan-2-ol + Adenosylcobyric acid | cytosol | 6.3.1.10 | - | -
rxn03537: Adenosyl cobinamide phosphate guanyltransferase | GTP + H+ + Adenosyl cobinamide phosphate <-> PPi + Adenosylcobinamide-GDP | cytosol | 2.7.7.62 | - | -
rxn03538: Adenosylcobalamin 5'-phosphate synthase | alpha-Ribazole + Adenosylcobinamide-GDP <-> GMP + Calomide | cytosol | 2.7.8.26 | - | -
rxn08194: cob(I)alamin adenosyltransferase | ATP + Cbl <-> Calomide + Triphosphate | cytosol | 2.5.1.17 | - | -
rxn03535: ATP:cob(I)yrinic acid-a,c-diamide Cobeta-adenosyltransferase | Triphosphate + Adenosyl cobyrinate diamide -> ATP + Cob(I)yrinate diamide | cytosol | 2.5.1.17 | - | -
rxn04413 | GDP + H+ + Adenosyl cobinamide phosphate -> GTP + Adenosyl cobinamide | cytosol | 2.7.1.156 | - | -
rxn02056: S-Adenosyl-L-methionine:uroporphyrin-III C-methyltransferase | 2 H+ + Siroheme -> Sirohydrochlorin + Fe2+ | cytosol | 4.99.1.4 | - | -
rxn02774: S-Adenosyl-L-methionine:uroporphyrin-III C-methyltransferase | NADH + H+ + Sirohydrochlorin -> NAD + Precorrin 2 | cytosol | 1.3.1.76, 2.1.1.107 | - | -
rxn00224: Protoporphyrin ferro-lyase | Protoporphyrin + Fe2+ -> Heme + 2 H+ | cytosol | 4.99.1.1 | - | -
rxn02303: Coproporphyrinogen:oxygen oxidoreductase(decarboxylating) | O2 + 2 H+ + CoproporphyrinogenIII -> 2 H2O + 2 CO2 + ProtoporphyrinogenIX | cytosol | 1.3.3.3 | - | -
rxn02897: Nicotinate-nucleotide:dimethylbenzimidazole | Nicotinate ribonucleotide + Dimethylbenzimidazole <-> H+ + Niacin + alpha-Ribazole 5'-phosphate | cytosol | 2.4.2.21 | - | -
rxn03150: alpha-ribazole 5-phosphate phosphatase | H2O + alpha-Ribazole 5'-phosphate -> Phosphate + H+ + alpha-Ribazole | cytosol | 3.1.3.73 | - | -
rxn03492: precorrin-6Y:NADP+ oxidoreductase | NADP + Precorrin 6B <-> NADPH + H+ + Precorrin 6A | cytosol | 1.3.1.54 | - | -
rxn04045: sirohydrochlorin cobalt-lyase | Cobalt-precorrin 2 -> 2 H+ + Co2+ + Sirohydrochlorin | cytosol | 4.99.1.3 | - | -
rxn04050: precorrin-6A reductase | NADPH + H+ + Cobalt-precorrin 6 <-> NADP + Cobalt-precorrin 6B | cytosol | 1.3.1.54 | - | -
rxn04052: precorrin-8X methylmutase | Cobalt-precorrin 8 <-> Cobyrinate | cytosol | 5.4.1.2 | - | -
rxn04385: L-threonine-O-3-phosphate carboxy-lyase | H+ + L-Threonine phosphate -> CO2 + (R)-1-Aminopropan-2-yl phosphate | cytosol | 4.1.1.81 | - | -